Histidine metabolism in Ralstonia pickettii NBRC 102503
Subsystem of AGORA2 Ralstonia pickettii NBRC 102503, a genome-scale metabolic model of Ralstonia pickettii NBRC 102503, version 2.01. It holds 15 reactions and 21 genes.

reaction | equation | compartment | EC | gene rule | PMID
ATP phosphoribosyltransferase | ATP + 5-Phospho-alpha-D-ribose 1-diphosphate => Diphosphate + 1-(5-Phosphoribosyl)-ATP | cytosol | 2.4.2.17 | RP3_RS13390 or (unknown gene and RP3_RS07135) | -
phosphoribosyl-ATP pyrophosphatase | Water + 1-(5-Phosphoribosyl)-ATP => proton + Diphosphate + 1-(5-Phosphoribosyl)-AMP | cytosol | 3.6.1.31 | RP3_RS13350 and RP3_RS13345 | -
phosphoribosyl-AMP cyclohydrolase | Water + 1-(5-Phosphoribosyl)-AMP => 1-(5-Phosphoribosyl)-5-[(5-phosphoribosylamino)methylideneamino]imidazole-4-carboxamide | cytosol | 3.5.4.19 | RP3_RS13345 and RP3_RS13350 | -
1-(5-phosphoribosyl)-5-[(5-phosphoribosylamino)methylideneamino)imidazole-4-carboxamide isomerase | 1-(5-Phosphoribosyl)-5-[(5-phosphoribosylamino)methylideneamino]imidazole-4-carboxamide <=> 5-[(5-phospho-1-deoxyribulos-1-ylamino)methylideneamino]-1-(5-phosphoribosyl)imidazole-4-carboxamide | cytosol | 5.3.1.16 | RP3_RS13360 | -
Imidazole-glycerol-3-phosphate synthase | L-glutamine + 5-[(5-phospho-1-deoxyribulos-1-ylamino)methylideneamino]-1-(5-phosphoribosyl)imidazole-4-carboxamide => 5-Amino-1-(5-Phospho-D-ribosyl)imidazole-4-carboxamide + D-erythro-1-(Imidazol-4-yl)glycerol 3-phosphate + L-glutamate + proton | cytosol | 2.4.2.- | RP3_RS13355 and (RP3_RS13370 or RP3_RS13365) | -
imidazoleglycerol-phosphate dehydratase | D-erythro-1-(Imidazol-4-yl)glycerol 3-phosphate => Water + 3-(Imidazol-4-yl)-2-oxopropyl phosphate | cytosol | 4.2.1.19 | RP3_RS13375 | -
Histidinol-phosphate aminotransferase (EC 2.6.1.9) | 2-Oxoglutarate + L-Histidinol phosphate <=> L-glutamate + 3-(Imidazol-4-yl)-2-oxopropyl phosphate | cytosol | 2.6.1.9 | RP3_RS01205 and (RP3_RS17795 or RP3_RS13380) | -
histidinol-phosphatase | Water + L-Histidinol phosphate => L-Histidinol + hydrogenphosphate | cytosol | 3.1.3.15 | RP3_RS15295 | -
L-histidinol:NAD+ oxidoreductase | L-Histidinol + Nicotinamide adenine dinucleotide <=> proton + L-Histidinal + Nicotinamide adenine dinucleotide - reduced | cytosol | - | RP3_RS13385 | -
L-histidinal:NAD+ oxidoreductase | Water + L-Histidinal + Nicotinamide adenine dinucleotide => 2 proton + L-histidine + Nicotinamide adenine dinucleotide - reduced | cytosol | - | RP3_RS13385 | -
Histidase | L-histidine => Ammonium + Urocanate | cytosol | 4.3.1.3 | RP3_RS09905 | -
Urocanase | Water + Urocanate => 4-Imidazolone-5-propanoate | cytosol | 4.2.1.49 | RP3_RS09910 | -
Imidazolonepropionase | 4-Imidazolone-5-propanoate + Water => N-Formimidoyl-L-glutamate + proton | cytosol | 3.5.2.7 | RP3_RS09895 | -
formimidoylglutamase | N-Formimidoyl-L-glutamate + Water + proton => Formamide + L-glutamate | cytosol | 3.5.3.8 | RP3_RS09475 or RP3_RS09900 | -
Imidazole Acetaldeyde Dehydrogenase | Water + imidazole-4-acetaldehyde + Nicotinamide adenine dinucleotide => 2 proton + imidazol-4-ylacetate + Nicotinamide adenine dinucleotide - reduced | cytosol | 1.2.1.3 | RP3_RS18805 or RP3_RS13920 | -

Genes: RP3_RS13390, RP3_RS07135, RP3_RS09475, RP3_RS09900, RP3_RS09905, RP3_RS13385, RP3_RS15295, RP3_RS01205, RP3_RS17795, RP3_RS13380, RP3_RS13355, RP3_RS13370, RP3_RS13365, RP3_RS13375, RP3_RS18805, RP3_RS13920, RP3_RS09895, RP3_RS13345, RP3_RS13350, RP3_RS13360, RP3_RS09910